A KEGG organism pathway
Organism: Mycobacterium tuberculosis Erdman = ATCC 35801 (Prokaryotes > Bacteria > Actinomycetota > Mycobacterium)
Projected from a reference pathway through KEGG orthologs, so not all of it need apply to this organism.

Reactions:
- Geranylgeranyl diphosphate => Prephytoene diphosphate. 2 Geranylgeranyl diphosphate <=> Diphosphate + Prephytoene diphosphate (R02065, EC 2.5.1.32). Catalysed by 15-cis-phytoene synthase: phyA (ERDMAN_3717).
- Prephytoene diphosphate => 15-cis-Phytoene. Prephytoene diphosphate <=> Diphosphate + 15-cis-Phytoene (R04218, EC 2.5.1.32). Catalysed by 15-cis-phytoene synthase: phyA.
- Prephytoene diphosphate => 15-cis-Phytoene. Prephytoene diphosphate <=> all-trans-Phytoene + Diphosphate (R07270, EC 2.5.1.32). Catalysed by 15-cis-phytoene synthase: phyA.

This pathway is Carotenoid biosynthesis - Mycobacterium tuberculosis Erdman = ATCC 35801.
KEGG pathway mtn00906
Class: Metabolism > Metabolism of terpenoids and polyketides
